1574624.5 (emmamglass/ProbioticsAndWomensHealth): Pentose and glucuronate interconversions
Organism: Cutibacterium namnetense
15 reactions and 16 genes.
The model file names no subsystems; reactions are grouped by the subsystem or pathway that their identifiers have in BiGG, VMH, KEGG or MetaCyc, so a group may be only a fragment of its pathway.
Gene identifiers with a prefix, such as now:GBF35_07670, appear to be sequence matches in KEGG and can belong to other species.

1. ATP:D-ribulose 5-phosphotransferase, EC 2.7.1.16
   alpha-D-Ribulose + ATP <=> D-Ribulose5-phosphate + ADP + H+  (cytosol)
   Genes: now:GBF35_07670 or pac:PPA2319

2. beta-D-glucuronoside glucuronosohydrolase, EC 3.2.1.31
   Glucuronide + H2O <=> Alcohol + beta-D-Glucuronic acid  (cytosol)
   Genes: pad:TIIST44_04510

3. D-glucuronate aldose-ketose-isomerase, EC 5.3.1.12
   beta-D-Glucuronic acid <=> D-Fructuronate  (cytosol)
   Genes: pad:TIIST44_04490

4. D-Mannonate:NAD+ 5-oxidoreductase, EC 1.1.1.57
   D-Mannonate + NAD <=> D-Fructuronate + NADH + H+  (cytosol)
   Genes: pak:HMPREF0675_5408

5. GALU, EC 2.7.7.9
   UTP + Glucose-1-phosphate <=> PPi + UDP-glucose  (cytosol)
   Genes: cacn:RN83_02950

6. 2,5-dioxopentanoate:NADP+ 5-oxidoreductase, EC 1.2.1.26, 1.2.1.3
   2,5-Dioxopentanoate + H2O + NADP <=> NADPH + 2-Oxoglutarate + 2 H+  (cytosol)
   Genes: sld:T261_0279

7. D-mannonate hydro-lyase, EC 4.2.1.8
   D-Mannonate => H2O + 2-keto-3-deoxygluconate  (cytosol)
   Genes: prl:BCB70_06730

8. 3-dehydro-L-gulonate-6-phosphate carboxy-lyase, EC 4.1.1.85
   3-keto-L-gulonate-6-phosphate + H+ => L-Xylulose 5-phosphate + CO2  (cytosol)
   Genes: pcn:TIB1ST10_04550

9. Ribulose Phosphate 3 Epimerase, EC 5.-.-.-, 5.1.3.1, 5.1.3.22
   L-ribulose-5-phosphate <=> L-Xylulose 5-phosphate  (cytosol)
   Genes: pak:HMPREF0675_3938

10. 2,3-cis-polyol(DPN) dehydrogenase (C3-5), EC 1.1.1.9
   Xylitol + NAD <=> NADH + H+ + D-Lyxulose  (cytosol)
   Genes: pac:PPA0621 or prl:BCB70_01100 or pak:HMPREF0675_3976

11. Xylulokinase, EC 2.7.1.17
   D-Lyxulose + ATP <=> ADP + H+ + D-Xylulose5-phosphate  (cytosol)
   Genes: puf:UFO1_2990

12. L-ribulose-5-phosphate 4-epimerase, EC 5.1.3.4
   L-ribulose-5-phosphate <=> D-Xylulose5-phosphate  (cytosol)
   Genes: pac:PPA0882

13. ATP:L-ribulose 5-phosphotransferase, EC 2.7.1.16
   L-Ribulose + ATP <=> L-ribulose-5-phosphate + ADP + H+  (cytosol)
   Genes: pac:PPA2319

14. 2-Dehydro-3-Deoxy-D-Pentonate Glycolaldehyde-Lyase (Pyruvate-Forming), EC 4.1.2.28
   2-Dehydro-3-deoxy-D-xylonate <=> Pyruvate + Glycolaldehyde  (cytosol)
   Genes: evi:Echvi_1276

15. D-Galacturonate aldose-ketose-isomerase, EC 5.3.1.12
   galacturonate <=> D-Tagaturonate  (cytosol)
   Genes: pad:TIIST44_04490